Organism: Rattus norvegicus
Category: Metabolic

Summary
A triglyceride (TG, triacylglycerol, TAG, or triacylglyceride) is an ester derived from glycerol and three fatty acids. Triglycerides are the main constituents of body fat in humans and other animals, as well as vegetable fat. They are also present in the blood to enable the bidirectional transference of adipose fat and blood glucose from the liver, and are a major component of human skin oils (Wikipedia). De novo biosynthesis of triglycerides is also known as the phosphatidic acid pathway, and it is mainly associated with the liver and adipose tissue. All membrane-localized enzymes are coloured dark green in the image. First, dihydroxyacetone phosphate (or glycerone phosphate) from glycolysis is used by the cytosolic enzyme glycerol-3-phosphate dehydrogenase [NAD(+)] to synthesize sn-glycerol 3-phosphate. Second, the mitochondrial outer membrane enzyme glycerol-3-phosphate acyltransferase esterifies an acyl-group to the sn-1 position of sn-glycerol 3-phosphate to form 1-acyl-sn-glycerol 3-phosphate (lysophosphatidic acid or LPA). The next three steps are localized to the endoplasmic reticulum membrane. The enzyme 1-acyl-sn-glycerol-3-phosphate acyltransferase converts LPA into phosphatidic acid (1,2-diacyl-sn-glycerol 3-phosphate) by esterifying an acyl-group to the sn-2 position of the glycerol backbone. Next, magnesium-dependent phosphatidate phosphatase catalyzes the conversion of phosphatidic acid into diacylglycerol. Last, the enzyme diacylglycerol O-acyltransferase synthesizes triacylglycerol from diacylglycerol and a fatty acyl-CoA.

Reactions
1. NADH + Dihydroxyacetone phosphate + Hydrogen Ion => NAD + Glycerol 3-phosphate; catalysed by Glycerol-3-phosphate dehydrogenase [NAD(+)], cytoplasmic (Gpd1l)
2. Myristoleoyl-CoA + Glycerol 3-phosphate => Coenzyme A + LPA(14:1(9Z)/0:0); catalysed by Glycerol-3-phosphate acyltransferase 2, mitochondrial (Gpat2)
3. Transport: LPA(14:1(9Z)/0:0) [Mitochondrial Outer Membrane] => LPA(14:1(9Z)/0:0) [Endoplasmic Reticulum Membrane]
4. alpha-Linolenoyl-CoA + LPA(14:1(9Z)/0:0) => Coenzyme A + PA(14:1(9Z)/18:3(9Z,12Z,15Z)); catalysed by 1-acylglycerol-3-phosphate O-acyltransferase 1
5. Water + PA(14:1(9Z)/18:3(9Z,12Z,15Z)) => DG(14:1(9Z)/18:3(9Z,12Z,15Z)/0:0) + Phosphate; catalysed by Lipin 2
6. Nervonoyl-CoA + DG(14:1(9Z)/18:3(9Z,12Z,15Z)/0:0) => TG(14:1(9Z)/18:3(9Z,12Z,15Z)/24:1(15Z)) + Coenzyme A; catalysed by Diacylglycerol O-acyltransferase (Dgat1)

Linked pathways
Glycolysis via Dihydroxyacetone phosphate

Proteins
Glycerol-3-phosphate dehydrogenase [NAD(+)] (Gpd1l, D3ZAP9); Glycerol-3-phosphate acyltransferase 2, mitochondrial (Gpat2, D3ZI76); 1-acylglycerol-3-phosphate O-acyltransferase 1; Lipin 2; Diacylglycerol O-acyltransferase 1 (Dgat1, Q9ERM3)

Metabolites
Coenzyme A; DG(14:1(9Z)/18:3(9Z,12Z,15Z)/0:0); Dihydroxyacetone phosphate; Glycerol 3-phosphate; Hydrogen Ion; LPA(14:1(9Z)/0:0); Myristoleoyl-CoA; NAD; NADH; Nervonoyl-CoA; PA(14:1(9Z)/18:3(9Z,12Z,15Z)); Phosphate; TG(14:1(9Z)/18:3(9Z,12Z,15Z)/24:1(15Z)); Water; alpha-Linolenoyl-CoA

Pathway: De Novo Triacylglycerol Biosynthesis TG(14:1(9Z)/18:3(9Z,12Z,15Z)/24:1(15Z)) (SMP0088584, PW089603)